A KEGG organism pathway
Organism: Aeromonas hydrophila subsp. hydrophila ATCC 7966 (Prokaryotes > Bacteria > other Gammaproteobacteria > Aeromonas) (part 3 of 9)
Genes are placed on KEGG's reference pathway by orthology. The organism may not use every step.

[Reaction sequence 21]
5. 2-Polyprenyl-6-hydroxyphenol <=> 2-Polyprenyl-6-methoxyphenol. Reaction R08769 (ubiG), as in step 5 of reaction sequence 16.
6. 2-Polyprenyl-6-methoxyphenol <=> 2-Methoxy-6-all-trans-polyprenyl-1,4-benzoquinol. 2-Polyprenyl-6-methoxyphenol + Prephenate + Acceptor <=> 2-Methoxy-6-all-trans-polyprenyl-1,4-benzoquinol + Phenylpyruvate + CO2 + Reduced acceptor (R13440, EC 1.97.1.15). Catalysed by 2-(all-trans-polyprenyl)phenol 6-hydroxylase (prephenate) UbiU: AHA_1742; 2-(all-trans-polyprenyl)phenol 6-hydroxylase (prephenate) UbiV: AHA_1741.
7. 2-Methoxy-6-all-trans-polyprenyl-1,4-benzoquinol <=> 5-Methoxy-2-methyl-3-(all-trans-polyprenyl)benzene-1,4-diol. Reaction R09737 (AHA_0084), as in step 7 of reaction sequence 16.
8. 5-Methoxy-2-methyl-3-(all-trans-polyprenyl)benzene-1,4-diol <=> 3-Demethylubiquinol. 5-Methoxy-2-methyl-3-(all-trans-polyprenyl)benzene-1,4-diol + Prephenate + Acceptor <=> 3-Demethylubiquinol + Phenylpyruvate + CO2 + Reduced acceptor (R13441, EC 1.97.1.15). Catalysed by 2-(all-trans-polyprenyl)phenol 6-hydroxylase (prephenate) UbiU: AHA_1742; 2-(all-trans-polyprenyl)phenol 6-hydroxylase (prephenate) UbiV: AHA_1741.
9. 3-Demethylubiquinol <=> Ubiquinol. Reaction R12657 (ubiG), as in step 9 of reaction sequence 16.

[Reaction sequence 22]
1. Phosphoenolpyruvate + D-Erythrose 4-phosphate <=> 2-Dehydro-3-deoxy-D-arabino-heptonate 7-phosphate. Phosphoenolpyruvate + D-Erythrose 4-phosphate + H2O <=> 2-Dehydro-3-deoxy-D-arabino-heptonate 7-phosphate + Orthophosphate (R01826, EC 2.5.1.54). Catalysed by 3-deoxy-7-phosphoheptulonate synthase: AHA_1654, AHA_1980, AHA_2733, AHA_2993.
2. 2-Dehydro-3-deoxy-D-arabino-heptonate 7-phosphate <=> 3-Dehydroquinate. 2-Dehydro-3-deoxy-D-arabino-heptonate 7-phosphate <=> 3-Dehydroquinate + Orthophosphate (R03083, EC 4.2.3.4). Catalysed by 3-dehydroquinate synthase: aroB (AHA_3188).
3. 3-Dehydroquinate <=> 3-Dehydroshikimate. 3-Dehydroquinate <=> 3-Dehydroshikimate + H2O (R03084, EC 4.2.1.10). Catalysed by 3-dehydroquinate dehydratase II: aroQ (AHA_3345).
4. 3-Dehydroshikimate <=> Shikimate. Shikimate + NADP+ <=> 3-Dehydroshikimate + NADPH + H+ (R02413, EC 1.1.1.25). Catalysed by shikimate dehydrogenase: aroE (AHA_0266).
5. Shikimate <=> Shikimate 3-phosphate. ATP + Shikimate <=> ADP + Shikimate 3-phosphate (R02412, EC 2.7.1.71). Catalysed by shikimate kinase: aroK-2 (AHA_3189).
6. Shikimate 3-phosphate <=> 5-O-(1-Carboxyvinyl)-3-phosphoshikimate. Phosphoenolpyruvate + Shikimate 3-phosphate <=> Orthophosphate + 5-O-(1-Carboxyvinyl)-3-phosphoshikimate (R03460, EC 2.5.1.19). Catalysed by 3-phosphoshikimate 1-carboxyvinyltransferase: aroA (AHA_1979).
7. 5-O-(1-Carboxyvinyl)-3-phosphoshikimate <=> Chorismate. 5-O-(1-Carboxyvinyl)-3-phosphoshikimate <=> Chorismate + Orthophosphate (R01714, EC 4.2.3.5). Catalysed by chorismate synthase: aroC (AHA_2355).

[Reaction sequence 23]
1. D-Erythrose 4-phosphate <=> 4-Phospho-D-erythronate. D-Erythrose 4-phosphate + NAD+ + H2O <=> 4-Phospho-D-erythronate + NADH + H+ (R01825, EC 1.2.1.72). Catalysed by D-erythrose 4-phosphate dehydrogenase: epd (AHA_0780).
2. 4-Phospho-D-erythronate <=> 2-Oxo-3-hydroxy-4-phosphobutanoate. 4-Phospho-D-erythronate + NAD+ <=> 2-Oxo-3-hydroxy-4-phosphobutanoate + NADH + H+ (R04210, EC 1.1.1.290). Catalysed by erythronate-4-phosphate dehydrogenase: AHA_2683.
3. 2-Oxo-3-hydroxy-4-phosphobutanoate <=> O-Phospho-4-hydroxy-L-threonine. O-Phospho-4-hydroxy-L-threonine + 2-Oxoglutarate <=> 2-Oxo-3-hydroxy-4-phosphobutanoate + L-Glutamate (R05085, EC 2.6.1.52). Catalysed by phosphoserine aminotransferase: serC (AHA_1978).
4. O-Phospho-4-hydroxy-L-threonine <=> 2-Amino-3-oxo-4-phosphonooxybutyrate. O-Phospho-4-hydroxy-L-threonine + NAD+ <=> 2-Amino-3-oxo-4-phosphonooxybutyrate + NADH + H+ (R05681, EC 1.1.1.262). Catalysed by 4-hydroxythreonine-4-phosphate dehydrogenase: pdxA (AHA_0943).
5. 2-Amino-3-oxo-4-phosphonooxybutyrate <=> 3-Amino-2-oxopropyl phosphate. 2-Amino-3-oxo-4-phosphonooxybutyrate <=> 3-Amino-2-oxopropyl phosphate + CO2 (R07406, EC 1.1.1.262). Catalysed by 4-hydroxythreonine-4-phosphate dehydrogenase: pdxA.
6. 3-Amino-2-oxopropyl phosphate <=> Pyridoxine phosphate. 3-Amino-2-oxopropyl phosphate + 1-Deoxy-D-xylulose 5-phosphate <=> Pyridoxine phosphate + Orthophosphate + 2 H2O (R05838, EC 2.6.99.2). Catalysed by pyridoxine 5-phosphate synthase: pdxJ (AHA_0803).
7. Pyridoxine phosphate <=> Pyridoxal phosphate. Pyridoxine phosphate + Oxygen <=> Hydrogen peroxide + Pyridoxal phosphate (R00278, EC 1.4.3.5). Catalysed by pyridoxamine 5'-phosphate oxidase: pdxH (AHA_1408).

[Reaction sequence 24]
1. D-Fructose 6-phosphate <=> D-Glucosamine 6-phosphate. L-Glutamine + D-Fructose 6-phosphate <=> L-Glutamate + D-Glucosamine 6-phosphate (R00768, EC 2.6.1.16). Catalysed by glutamine---fructose-6-phosphate transaminase (isomerizing): glmS (AHA_4254).
2. D-Glucosamine 6-phosphate <=> alpha-D-Glucosamine 1-phosphate. alpha-D-Glucosamine 1-phosphate <=> D-Glucosamine 6-phosphate (R02060, EC 5.4.2.10). Catalysed by phosphoglucosamine mutase: glmM (AHA_3310).
3. alpha-D-Glucosamine 1-phosphate <=> N-Acetyl-alpha-D-glucosamine 1-phosphate. Acetyl-CoA + alpha-D-Glucosamine 1-phosphate <=> CoA + N-Acetyl-alpha-D-glucosamine 1-phosphate (R05332, EC 2.3.1.157). Catalysed by bifunctional UDP-N-acetylglucosamine pyrophosphorylase / glucosamine-1-phosphate N-acetyltransferase: glmU (AHA_4260).
4. N-Acetyl-alpha-D-glucosamine 1-phosphate <=> UDP-N-acetyl-alpha-D-glucosamine. UTP + N-Acetyl-alpha-D-glucosamine 1-phosphate <=> Diphosphate + UDP-N-acetyl-alpha-D-glucosamine (R00416, EC 2.7.7.23). Catalysed by bifunctional UDP-N-acetylglucosamine pyrophosphorylase / glucosamine-1-phosphate N-acetyltransferase: glmU.
5. UDP-N-acetyl-alpha-D-glucosamine <=> UDP-N-acetyl-3-(1-carboxyvinyl)-D-glucosamine. Phosphoenolpyruvate + UDP-N-acetyl-alpha-D-glucosamine <=> UDP-N-acetyl-3-(1-carboxyvinyl)-D-glucosamine + Orthophosphate (R00660, EC 2.5.1.7). Catalysed by UDP-N-acetylglucosamine 1-carboxyvinyltransferase: murA (AHA_3935).
6. UDP-N-acetyl-3-(1-carboxyvinyl)-D-glucosamine <=> UDP-N-acetylmuramate. UDP-N-acetylmuramate + NAD+ <=> UDP-N-acetyl-3-(1-carboxyvinyl)-D-glucosamine + NADH + H+ (R03191, EC 1.3.1.98). Catalysed by UDP-N-acetylmuramate dehydrogenase: murB (AHA_4041). Alternatively: UDP-N-acetylmuramate + NADP+ <=> UDP-N-acetyl-3-(1-carboxyvinyl)-D-glucosamine + NADPH + H+ (R03192, EC 1.3.1.98). Catalysed by UDP-N-acetylmuramate dehydrogenase: murB.

[Reaction sequence 25 (genes listed for only part of it)]
1. Oxaloacetate + Propanoyl-CoA <=> 2-Methylcitrate. 2-Methylcitrate + CoA <=> Propanoyl-CoA + Oxaloacetate + H2O (R00931, EC 2.3.3.5). Catalysed by 2-methylcitrate synthase: AHA_2266.
2. 2-Methylcitrate <=> 2-Methyl-trans-aconitate. Reaction R11263. No gene is listed for this step.
3. 2-Methyl-trans-aconitate <=> (Z)-But-2-ene-1,2,3-tricarboxylate. Reaction R11264. No gene is listed for this step.
Alternative to steps 2-3: 2-Methylcitrate <=> (Z)-But-2-ene-1,2,3-tricarboxylate. 2-Methylcitrate <=> (Z)-But-2-ene-1,2,3-tricarboxylate + H2O (R04424, EC 4.2.1.79). Catalysed by 2-methylcitrate dehydratase: prpD (AHA_2267).
4. (Z)-But-2-ene-1,2,3-tricarboxylate <=> (2S,3R)-3-Hydroxybutane-1,2,3-tricarboxylate. (2S,3R)-3-Hydroxybutane-1,2,3-tricarboxylate <=> (Z)-But-2-ene-1,2,3-tricarboxylate + H2O (R04425, EC 4.2.1.99). Catalysed by aconitate hydratase 2 / 2-methylisocitrate dehydratase: acnB.
5. (2S,3R)-3-Hydroxybutane-1,2,3-tricarboxylate <=> Succinate. (2S,3R)-3-Hydroxybutane-1,2,3-tricarboxylate <=> Pyruvate + Succinate (R00409, EC 4.1.3.30). Catalysed by isocitrate/methylisocitrate lyase: aceA (AHA_2817); methylisocitrate lyase: prpB (AHA_2265).
6. Succinate <=> Fumarate. Reaction R02164 (sdhA, AHA_1926, sdhC, AHA_1924, frdA, AHA_3209, AHA_3210, AHA_3211), as in step 8 of reaction sequence 4.
7. Fumarate <=> (S)-Malate. Reaction R01082 (AHA_2434, fumC), as in step 9 of reaction sequence 4.
8. (S)-Malate <=> Oxaloacetate. Reaction R00342 (mdh), as in step 10 of reaction sequence 4.

[Reaction sequence 26]
1. Chorismate <=> Anthranilate. Chorismate + Ammonia <=> Anthranilate + Pyruvate + H2O (R00985, EC 4.1.3.27). Catalysed by anthranilate synthase component I: trpE (AHA_2923); anthranilate synthase component II: AHA_2924. Alternatively: Chorismate + L-Glutamine <=> Anthranilate + Pyruvate + L-Glutamate (R00986, EC 4.1.3.27). Catalysed by anthranilate synthase component I: trpE; anthranilate synthase component II: AHA_2924.
2. Anthranilate <=> N-(5-Phospho-D-ribosyl)anthranilate. N-(5-Phospho-D-ribosyl)anthranilate + Diphosphate <=> Anthranilate + 5-Phospho-alpha-D-ribose 1-diphosphate (R01073, EC 2.4.2.18). Catalysed by anthranilate phosphoribosyltransferase: trpD (AHA_2925).
3. N-(5-Phospho-D-ribosyl)anthranilate <=> 1-(2-Carboxyphenylamino)-1-deoxy-D-ribulose 5-phosphate (R03509, EC 5.3.1.24). Catalysed by indole-3-glycerol phosphate synthase / phosphoribosylanthranilate isomerase: trpCF (AHA_2926).
4. 1-(2-Carboxyphenylamino)-1-deoxy-D-ribulose 5-phosphate <=> Indoleglycerol phosphate. 1-(2-Carboxyphenylamino)-1-deoxy-D-ribulose 5-phosphate <=> Indoleglycerol phosphate + CO2 + H2O (R03508, EC 4.1.1.48). Catalysed by indole-3-glycerol phosphate synthase / phosphoribosylanthranilate isomerase: trpCF.
5. Indoleglycerol phosphate <=> L-Tryptophan. L-Serine + Indoleglycerol phosphate <=> L-Tryptophan + D-Glyceraldehyde 3-phosphate + H2O (R02722, EC 4.2.1.20). Catalysed by tryptophan synthase alpha chain: trpA (AHA_2928); tryptophan synthase beta chain: trpB (AHA_2927).

[Reaction sequence 27]
1. L-Glutamine <=> Carbamoyl phosphate. 2 ATP + L-Glutamine + HCO3- + H2O <=> 2 ADP + Orthophosphate + L-Glutamate + Carbamoyl phosphate (R00575, EC 6.3.5.5). Catalysed by carbamoyl-phosphate synthase large subunit: carB (AHA_2723); carbamoyl-phosphate synthase small subunit: carA (AHA_2724).
2. Carbamoyl phosphate <=> N-Carbamoyl-L-aspartate. Carbamoyl phosphate + L-Aspartate <=> Orthophosphate + N-Carbamoyl-L-aspartate (R01397, EC 2.1.3.2). Catalysed by aspartate carbamoyltransferase catalytic subunit: pyrB (AHA_4087); aspartate carbamoyltransferase regulatory subunit: pyrI (AHA_4088).
3. N-Carbamoyl-L-aspartate <=> (S)-Dihydroorotate. (S)-Dihydroorotate + H2O <=> N-Carbamoyl-L-aspartate (R01993, EC 3.5.2.3). Catalysed by dihydroorotase: AHA_2602, AHA_3915.
4. (S)-Dihydroorotate <=> Orotate. (S)-Dihydroorotate + Quinone <=> Orotate + Hydroquinone (R01868, EC 1.3.5.2). Catalysed by dihydroorotate dehydrogenase: pyrD (AHA_2287).
5. Orotate + 5-Phospho-alpha-D-ribose 1-diphosphate <=> Orotidine 5'-phosphate. Orotidine 5'-phosphate + Diphosphate <=> Orotate + 5-Phospho-alpha-D-ribose 1-diphosphate (R01870, EC 2.4.2.10). Catalysed by orotate phosphoribosyltransferase: pyrE (AHA_4223).
6. Orotidine 5'-phosphate <=> UMP. Orotidine 5'-phosphate <=> UMP + CO2 (R00965, EC 4.1.1.23). Catalysed by orotidine-5'-phosphate decarboxylase: pyrF (AHA_1813).

[Reaction sequence 28]
1. Acetyl-CoA + Oxaloacetate <=> Citrate. Reaction R00351 (gltA, AHA_2266), as in step 1 of reaction sequence 4.
2. Citrate <=> cis-Aconitate. Reaction R01325 (acnB), as in step 2 of reaction sequence 4.
3. cis-Aconitate <=> Isocitrate. Reaction R01900 (acnB), as in step 2 of reaction sequence 4.
4. Isocitrate <=> Glyoxylate. Isocitrate <=> Succinate + Glyoxylate (R00479, EC 4.1.3.1). Catalysed by isocitrate/methylisocitrate lyase: aceA.
5. Acetyl-CoA + Glyoxylate <=> (S)-Malate. (S)-Malate + CoA <=> Acetyl-CoA + H2O + Glyoxylate (R00472, EC 2.3.3.9). Catalysed by malate synthase: aceB (AHA_2816).
6. (S)-Malate <=> Oxaloacetate. Reaction R00342 (mdh), as in step 10 of reaction sequence 4.

[Reaction sequence 29]
1. UDP-glucose <=> UDP-glucuronate. UDP-glucose + H2O + 2 NAD+ <=> UDP-glucuronate + 2 NADH + 2 H+ (R00286, EC 1.1.1.22). Catalysed by UDPglucose 6-dehydrogenase: AHA_0993, AHA_2880.
2. UDP-glucuronate <=> UDP-L-Ara4O. UDP-glucuronate + NAD+ <=> UDP-L-Ara4O + CO2 + NADH + H+ (R07658, EC 1.1.1.305). Catalysed by UDP-4-amino-4-deoxy-L-arabinose formyltransferase / UDP-glucuronic acid dehydrogenase (UDP-4-keto-hexauronic acid decarboxylating): AHA_0990.
3. UDP-L-Ara4O <=> UDP-L-Ara4N. UDP-L-Ara4O + L-Glutamate <=> UDP-L-Ara4N + 2-Oxoglutarate (R07659, EC 2.6.1.87). Catalysed by UDP-4-amino-4-deoxy-L-arabinose-oxoglutarate aminotransferase: AHA_0992.
4. UDP-L-Ara4N <=> UDP-L-Ara4FN. 10-Formyltetrahydrofolate + UDP-L-Ara4N <=> Tetrahydrofolate + UDP-L-Ara4FN (R07660, EC 2.1.2.13). Catalysed by UDP-4-amino-4-deoxy-L-arabinose formyltransferase / UDP-glucuronic acid dehydrogenase (UDP-4-keto-hexauronic acid decarboxylating): AHA_0990.
5. UDP-L-Ara4FN <=> Undecaprenyl phosphate alpha-L-Ara4FN. UDP-L-Ara4FN + di-trans,poly-cis-Undecaprenyl phosphate <=> Undecaprenyl phosphate alpha-L-Ara4FN + UDP (R07661, EC 2.4.2.53). Catalysed by undecaprenyl-phosphate 4-deoxy-4-formamido-L-arabinose transferase: AHA_0991.
6. Undecaprenyl phosphate alpha-L-Ara4FN <=> Undecaprenyl phosphate alpha-L-Ara4N. Undecaprenyl phosphate alpha-L-Ara4FN + H2O <=> Undecaprenyl phosphate alpha-L-Ara4N + Formate (R07662, EC 3.5.1.-). Catalysed by undecaprenyl phosphate-alpha-L-ara4FN deformylase: AHA_0989.

[Reaction sequence 30]
1. UDP <=> dUDP. Reaction R02018 (AHA_0870, nrdA, nrdB), as in step 7 of reaction sequence 18.
2. dUDP <=> dUTP. Reaction R02331 (AHA_1755), as in step 8 of reaction sequence 18.
3. dUTP <=> dUMP. dUTP + H2O <=> dUMP + Diphosphate (R02100, EC 3.6.1.23). Catalysed by dUTP diphosphatase: AHA_0158.
4. dUMP <=> dTMP. dUMP + 5,10-Methylenetetrahydrofolate <=> Dihydrofolate + dTMP (R02101, EC 2.1.1.45). Catalysed by thymidylate synthase: thyA (AHA_0675).
5. dTMP <=> dTDP. ATP + dTMP <=> ADP + dTDP (R02094, EC 2.7.4.9). Catalysed by dTMP kinase: tmk (AHA_2256).
6. dTDP <=> dTTP. ATP + dTDP <=> ADP + dTTP (R02093, EC 2.7.4.6). Catalysed by nucleoside-diphosphate kinase: AHA_1755.

[Reaction sequence 31 (genes listed for only part of it)]
1. AMP <=> IMP. Reaction R00181. No gene is listed for this step.
2. IMP <=> Inosine. IMP + H2O <=> Inosine + Orthophosphate (R01126, EC 3.1.3.5, 3.1.3.-). Catalysed by 5'-nucleotidase: AHA_1916, AHA_3155; 5'-nucleotidase: AHA_2654; 5'/3'-nucleotidase: surE (AHA_0826); 5'-nucleotidase / UDP-sugar diphosphatase: AHA_1008; GMP/IMP 5'-nucleotidase: AHA_0582.
3. From the substrate of step 1: AMP <=> Adenosine. AMP + H2O <=> Adenosine + Orthophosphate (R00183, EC 3.1.3.5). Catalysed by 5'-nucleotidase: AHA_1916, AHA_3155; 5'-nucleotidase: AHA_2654; 5'/3'-nucleotidase: surE; 5'-nucleotidase / UDP-sugar diphosphatase: AHA_1008.
4. Adenosine <=> Inosine. Adenosine + H2O <=> Inosine + Ammonia (R01560, EC 3.5.4.4). Catalysed by adenosine deaminase: add-1 (AHA_0273); purine-nucleoside/S-methyl-5'-thioadenosine phosphorylase / adenosine deaminase: AHA_4072.
5. Inosine <=> Hypoxanthine. Inosine + Orthophosphate <=> Hypoxanthine + alpha-D-Ribose 1-phosphate (R01863, EC 2.4.2.1). Catalysed by purine-nucleoside phosphorylase: xapA (AHA_0958); purine-nucleoside phosphorylase: deoD-1 (AHA_3010), deoD-2 (AHA_3687); purine-nucleoside/S-methyl-5'-thioadenosine phosphorylase / adenosine deaminase: AHA_4072; purine/pyrimidine-nucleoside phosphorylase: AHA_2139.
6. Hypoxanthine <=> Xanthine. Hypoxanthine + NAD+ + H2O <=> Xanthine + NADH + H+ (R01768, EC 1.17.1.4). Catalysed by xanthine dehydrogenase molybdenum-binding subunit: AHA_2177; xanthine dehydrogenase FAD-binding subunit: AHA_2178; xanthine dehydrogenase iron-sulfur-binding subunit: AHA_2179.
7. Xanthine <=> Urate. Xanthine + NAD+ + H2O <=> Urate + NADH + H+ (R02103, EC 1.17.1.4). Catalysed by xanthine dehydrogenase molybdenum-binding subunit: AHA_2177; xanthine dehydrogenase FAD-binding subunit: AHA_2178; xanthine dehydrogenase iron-sulfur-binding subunit: AHA_2179.

[Reaction sequence 32]
1. L-Glutamate <=> N-Acetyl-L-glutamate. Acetyl-CoA + L-Glutamate <=> CoA + N-Acetyl-L-glutamate (R00259, EC 2.3.1.1). Catalysed by amino-acid N-acetyltransferase: argA (AHA_2569).
2. N-Acetyl-L-glutamate <=> N-Acetyl-L-glutamate 5-phosphate. ATP + N-Acetyl-L-glutamate <=> ADP + N-Acetyl-L-glutamate 5-phosphate (R02649, EC 2.7.2.8). Catalysed by acetylglutamate kinase: argB (AHA_0594).
3. N-Acetyl-L-glutamate 5-phosphate <=> N-Acetyl-L-glutamate 5-semialdehyde. N-Acetyl-L-glutamate 5-semialdehyde + Orthophosphate + NADP+ <=> N-Acetyl-L-glutamate 5-phosphate + NADPH + H+ (R03443, EC 1.2.1.38). Catalysed by N-acetyl-gamma-glutamyl-phosphate reductase: argC (AHA_0593).
4. N-Acetyl-L-glutamate 5-semialdehyde <=> N-Acetylornithine. N-Acetylornithine + 2-Oxoglutarate <=> N-Acetyl-L-glutamate 5-semialdehyde + L-Glutamate (R02283, EC 2.6.1.11). Catalysed by acetylornithine/N-succinyldiaminopimelate aminotransferase: AHA_3180.
5. N-Acetylornithine <=> L-Ornithine. N-Acetylornithine + H2O <=> Acetate + L-Ornithine (R00669, EC 3.5.1.16). Catalysed by acetylornithine deacetylase: argE (AHA_0592).

[Reaction sequence 33]
1. IMP <=> Xanthosine 5'-phosphate. IMP + NAD+ + H2O <=> Xanthosine 5'-phosphate + NADH + H+ (R01130, EC 1.1.1.205). Catalysed by IMP dehydrogenase: guaB (AHA_1989).
2. Xanthosine 5'-phosphate <=> GMP. ATP + Xanthosine 5'-phosphate + Ammonia <=> AMP + Diphosphate + GMP (R01230, EC 6.3.5.2). Catalysed by GMP synthase (glutamine-hydrolysing): AHA_1990. Alternatively: ATP + Xanthosine 5'-phosphate + L-Glutamine + H2O <=> AMP + Diphosphate + GMP + L-Glutamate (R01231, EC 6.3.5.2). Catalysed by GMP synthase (glutamine-hydrolysing): AHA_1990.
3. GMP <=> GDP. ATP + GMP <=> ADP + GDP (R00332, EC 2.7.4.8). Catalysed by guanylate kinase: AHA_0041.
4. GDP <=> GTP. ATP + GDP <=> ADP + GTP (R00330, EC 2.7.4.6). Catalysed by nucleoside-diphosphate kinase: AHA_1755.

[Reaction sequence 34]
1. UMP <=> UDP. ATP + UMP <=> ADP + UDP (R00158, EC 2.7.4.22). Catalysed by uridylate kinase: pyrH (AHA_1175).
2. UDP <=> UTP. ATP + UDP <=> ADP + UTP (R00156, EC 2.7.4.6). Catalysed by nucleoside-diphosphate kinase: AHA_1755.
3. UTP <=> CTP. ATP + UTP + Ammonia <=> ADP + Orthophosphate + CTP (R00571, EC 6.3.4.2). Catalysed by CTP synthase: pyrG (AHA_0820). Alternatively: ATP + UTP + L-Glutamine + H2O <=> ADP + Orthophosphate + CTP + L-Glutamate (R00573, EC 6.3.4.2). Catalysed by CTP synthase: pyrG.
4. CTP <=> CDP. ATP + CDP <=> ADP + CTP (R00570, EC 2.7.4.6). Catalysed by nucleoside-diphosphate kinase: AHA_1755.

[Reaction sequence 35]
1. Sedoheptulose 7-phosphate <=> D-glycero-beta-D-manno-Heptose 7-phosphate (R05645, EC 5.3.1.28). Catalysed by D-sedoheptulose 7-phosphate isomerase: gmhA-1 (AHA_1574).
2. D-glycero-beta-D-manno-Heptose 7-phosphate <=> D-glycero-beta-D-manno-Heptose 1,7-bisphosphate. ATP + D-glycero-beta-D-manno-Heptose 7-phosphate <=> ADP + D-glycero-beta-D-manno-Heptose 1,7-bisphosphate (R05646, EC 2.7.1.167). Catalysed by D-beta-D-heptose 7-phosphate kinase / D-beta-D-heptose 1-phosphate adenosyltransferase: hldE (AHA_3767).
3. D-glycero-beta-D-manno-Heptose 1,7-bisphosphate <=> D-glycero-beta-D-manno-Heptose 1-phosphate. D-glycero-beta-D-manno-Heptose 1,7-bisphosphate + H2O <=> D-glycero-beta-D-manno-Heptose 1-phosphate + Orthophosphate (R05647, EC 3.1.3.82). Catalysed by D-glycero-D-manno-heptose 1,7-bisphosphate phosphatase: AHA_4017.
4. D-glycero-beta-D-manno-Heptose 1-phosphate <=> ADP-D-glycero-beta-D-manno-heptose. ATP + D-glycero-beta-D-manno-Heptose 1-phosphate <=> Diphosphate + ADP-D-glycero-beta-D-manno-heptose (R05644, EC 2.7.7.70). Catalysed by D-beta-D-heptose 7-phosphate kinase / D-beta-D-heptose 1-phosphate adenosyltransferase: hldE.
5. ADP-D-glycero-beta-D-manno-heptose <=> ADP-L-glycero-beta-D-manno-heptose (R05176, EC 5.1.3.20). Catalysed by ADP-L-glycero-D-manno-heptose 6-epimerase: rfaD (AHA_4232).

[Reaction sequence 36]
1. L-Tyrosine <=> 3-(4-Hydroxyphenyl)pyruvate. L-Tyrosine + 2-Oxoglutarate <=> 3-(4-Hydroxyphenyl)pyruvate + L-Glutamate (R00734, EC 2.6.1.1, 2.6.1.57, 2.6.1.9). Catalysed by aspartate aminotransferase: aspC (AHA_2783); histidinol-phosphate aminotransferase: hisC; aromatic-amino-acid transaminase: AHA_0624.
2. 3-(4-Hydroxyphenyl)pyruvate <=> Homogentisate. 3-(4-Hydroxyphenyl)pyruvate + Oxygen <=> Homogentisate + CO2 (R02521, EC 1.13.11.27). Catalysed by 4-hydroxyphenylpyruvate dioxygenase: hppD (AHA_2663).
3. Homogentisate <=> 4-Maleylacetoacetate. Homogentisate + Oxygen <=> 4-Maleylacetoacetate (R02519, EC 1.13.11.5). Catalysed by homogentisate 1,2-dioxygenase: hmgA (AHA_2662).
4. 4-Maleylacetoacetate <=> 4-Fumarylacetoacetate (R03181, EC 5.2.1.2). Catalysed by maleylacetoacetate isomerase: maiA (AHA_2660).
5. 4-Fumarylacetoacetate <=> Acetoacetate + Fumarate. Acetoacetate + Fumarate <=> 4-Fumarylacetoacetate + H2O (R01364, EC 3.7.1.2). Catalysed by fumarylacetoacetate (FAA) hydrolase: AHA_2661.

[Reaction sequence 37]
1. L-Aspartate <=> Iminoaspartate. L-Aspartate + Oxygen <=> Iminoaspartate + Hydrogen peroxide (R00481, EC 1.4.3.16). Catalysed by L-aspartate oxidase: nadB (AHA_0793).
2. Iminoaspartate <=> Quinolinate. Quinolinate + 2 H2O + Orthophosphate <=> Iminoaspartate + Glycerone phosphate (R04292, EC 2.5.1.72). Catalysed by quinolinate synthase: nadA (AHA_3620).
3. Quinolinate <=> Nicotinate D-ribonucleotide. Nicotinate D-ribonucleotide + Diphosphate + CO2 <=> Quinolinate + 5-Phospho-alpha-D-ribose 1-diphosphate (R03348, EC 2.4.2.19). Catalysed by nicotinate-nucleotide pyrophosphorylase (carboxylating): nadC (AHA_3867).
4. Nicotinate D-ribonucleotide <=> Deamino-NAD+. ATP + Nicotinate D-ribonucleotide <=> Diphosphate + Deamino-NAD+ (R03005, EC 2.7.7.18). Catalysed by nicotinate-nucleotide adenylyltransferase: nadD (AHA_3251).
5. Deamino-NAD+ <=> NAD+. ATP + Deamino-NAD+ + L-Glutamine + H2O <=> AMP + Diphosphate + NAD+ + L-Glutamate (R00257, EC 6.3.5.1). Catalysed by NAD+ synthase (glutamine-hydrolysing): AHA_0697.

[Reaction sequence 38]
1. D-Fructose 6-phosphate + D-Glyceraldehyde 3-phosphate <=> D-Erythrose 4-phosphate + D-Xylulose 5-phosphate (R01067, EC 2.2.1.1). Catalysed by transketolase: tkt (AHA_3123).
2. D-Erythrose 4-phosphate + D-Fructose 6-phosphate <=> Sedoheptulose 7-phosphate + D-Glyceraldehyde 3-phosphate. Sedoheptulose 7-phosphate + D-Glyceraldehyde 3-phosphate <=> D-Erythrose 4-phosphate + D-Fructose 6-phosphate (R08575, EC 2.2.1.2). Catalysed by transaldolase: tal (AHA_3140).
3. Sedoheptulose 7-phosphate + D-Glyceraldehyde 3-phosphate <=> D-Ribose 5-phosphate + D-Xylulose 5-phosphate (R01641, EC 2.2.1.1). Catalysed by transketolase: tkt.
4. D-Xylulose 5-phosphate <=> D-Ribulose 5-phosphate. D-Ribulose 5-phosphate <=> D-Xylulose 5-phosphate (R01529, EC 5.1.3.1). Catalysed by ribulose-phosphate 3-epimerase: rpe (AHA_3185).
5. D-Ribulose 5-phosphate <=> D-Ribose 5-phosphate. D-Ribose 5-phosphate <=> D-Ribulose 5-phosphate (R01056, EC 5.3.1.6). Catalysed by ribose 5-phosphate isomerase A: rpiA (AHA_2728).

[Reaction sequence 39]
1. Pantothenate <=> D-4'-Phosphopantothenate. ATP + Pantothenate <=> ADP + D-4'-Phosphopantothenate (R03018, EC 2.7.1.33). Catalysed by type I pantothenate kinase: coaA (AHA_4039).
2. D-4'-Phosphopantothenate <=> (R)-4'-Phosphopantothenoyl-L-cysteine. CTP + D-4'-Phosphopantothenate + L-Cysteine <=> CMP + Diphosphate + (R)-4'-Phosphopantothenoyl-L-cysteine (R04231, EC 6.3.2.5). Catalysed by phosphopantothenoylcysteine decarboxylase / phosphopantothenate---cysteine ligase: coaBC (AHA_0159).
3. (R)-4'-Phosphopantothenoyl-L-cysteine <=> Pantetheine 4'-phosphate. (R)-4'-Phosphopantothenoyl-L-cysteine <=> Pantetheine 4'-phosphate + CO2 (R03269, EC 4.1.1.36). Catalysed by phosphopantothenoylcysteine decarboxylase / phosphopantothenate---cysteine ligase: coaBC.
4. Pantetheine 4'-phosphate <=> Dephospho-CoA. ATP + Pantetheine 4'-phosphate <=> Diphosphate + Dephospho-CoA (R03035, EC 2.7.7.3). Catalysed by pantetheine-phosphate adenylyltransferase: coaD (AHA_0166).
5. Dephospho-CoA <=> CoA. ATP + Dephospho-CoA <=> ADP + CoA (R00130, EC 2.7.1.24). Catalysed by dephospho-CoA kinase: coaE (AHA_3872).

[Reaction sequence 40]
1. Pimeloyl-[acyl-carrier protein] <=> 8-Amino-7-oxononanoate. Pimeloyl-[acyl-carrier protein] + L-Alanine <=> 8-Amino-7-oxononanoate + Acyl-carrier protein + CO2 (R10124, EC 2.3.1.47). Catalysed by 8-amino-7-oxononanoate synthase: bioF (AHA_1490).
2. New starting compound: Pimeloyl-CoA <=> 8-Amino-7-oxononanoate. Pimeloyl-CoA + L-Alanine <=> 8-Amino-7-oxononanoate + CoA + CO2 (R03210, EC 2.3.1.47). Catalysed by 8-amino-7-oxononanoate synthase: bioF.
3. 8-Amino-7-oxononanoate <=> 7,8-Diaminononanoate. S-Adenosyl-L-methionine + 8-Amino-7-oxononanoate <=> S-Adenosyl-4-methylthio-2-oxobutanoate + 7,8-Diaminononanoate (R03231, EC 2.6.1.62). Catalysed by adenosylmethionine---8-amino-7-oxononanoate aminotransferase: bioA (AHA_1488).
4. 7,8-Diaminononanoate <=> Dethiobiotin. ATP + 7,8-Diaminononanoate + CO2 <=> ADP + Orthophosphate + Dethiobiotin (R03182, EC 6.3.3.3). Catalysed by dethiobiotin synthetase: bioD (AHA_1492).
5. Dethiobiotin <=> Biotin. Dethiobiotin + Sulfur donor + 2 S-Adenosyl-L-methionine + 2 e- + 2 H+ <=> Biotin + 2 L-Methionine + 2 5'-Deoxyadenosine (R01078, EC 2.8.1.6). Catalysed by biotin synthase: bioB (AHA_1489).

[Reaction sequence 41]
1. GTP <=> (8S)-3',8-Cyclo-7,8-dihydroguanosine 5'-triphosphate. GTP + S-Adenosyl-L-methionine + Reduced acceptor <=> (8S)-3',8-Cyclo-7,8-dihydroguanosine 5'-triphosphate + 5'-Deoxyadenosine + L-Methionine + Acceptor (R09394, EC 4.1.99.22). Catalysed by GTP 3',8-cyclase: moaA (AHA_1583).
2. (8S)-3',8-Cyclo-7,8-dihydroguanosine 5'-triphosphate <=> Precursor Z. (8S)-3',8-Cyclo-7,8-dihydroguanosine 5'-triphosphate + H2O <=> Precursor Z + Diphosphate (R11372, EC 4.6.1.17). Catalysed by cyclic pyranopterin monophosphate synthase: moaC (AHA_1592).
3. Precursor Z <=> Molybdopterin. Precursor Z + 2 Thiocarboxy-[sulfur-carrier protein] <=> Molybdopterin + 2 Sulfur-carrier protein (R09395, EC 2.8.1.12). Catalysed by molybdopterin synthase catalytic subunit: moaE (AHA_1594).
4. Molybdopterin <=> Adenylated molybdopterin. ATP + Molybdopterin <=> Diphosphate + Adenylated molybdopterin (R09726, EC 2.7.7.75). Catalysed by molybdopterin adenylyltransferase: moaB (AHA_1591); molybdopterin adenylyltransferase: mog (AHA_3381).
5. Adenylated molybdopterin <=> Molybdoenzyme molybdenum cofactor. Adenylated molybdopterin + Molybdate <=> Molybdoenzyme molybdenum cofactor + AMP + H2O (R09735, EC 2.10.1.1). Catalysed by molybdopterin molybdotransferase: AHA_1600, AHA_3078.

[Reaction sequence 42]
1. D-Fructose 6-phosphate <=> D-Mannose 6-phosphate. D-Mannose 6-phosphate <=> D-Fructose 6-phosphate (R00772, EC 5.3.1.8). Catalysed by mannose-6-phosphate isomerase: manA (AHA_1434); mannose-1-phosphate guanylyltransferase / mannose-6-phosphate isomerase: AHA_2904.
2. D-Mannose 6-phosphate <=> D-Mannose 1-phosphate (R01818, EC 5.4.2.8). Catalysed by phosphomannomutase: AHA_2903.
3. D-Mannose 1-phosphate <=> GDP-mannose. GTP + D-Mannose 1-phosphate <=> Diphosphate + GDP-mannose (R00885, EC 2.7.7.13). Catalysed by mannose-1-phosphate guanylyltransferase / mannose-6-phosphate isomerase: AHA_2904.
4. GDP-mannose <=> GDP-4-dehydro-6-deoxy-D-mannose. GDP-mannose <=> GDP-4-dehydro-6-deoxy-D-mannose + H2O (R00888, EC 4.2.1.47). Catalysed by GDPmannose 4,6-dehydratase: gmd (AHA_2902).
5. GDP-4-dehydro-6-deoxy-D-mannose <=> GDP-4-amino-4,6-dideoxy-alpha-D-mannose. GDP-4-amino-4,6-dideoxy-alpha-D-mannose + 2-Oxoglutarate <=> GDP-4-dehydro-6-deoxy-D-mannose + L-Glutamate (R10460, EC 2.6.1.102). Catalysed by perosamine synthetase: AHA_2901, AHA_4162.

[Reaction sequence 43]
1. L-Glutamate <=> 4-Aminobutanoate. L-Glutamate <=> 4-Aminobutanoate + CO2 (R00261, EC 4.1.1.15). Catalysed by glutamate decarboxylase: AHA_3494.
2. 4-Aminobutanoate <=> Succinate semialdehyde. 4-Aminobutanoate + 2-Oxoglutarate <=> Succinate semialdehyde + L-Glutamate (R01648, EC 2.6.1.19). Catalysed by 4-aminobutyrate aminotransferase / (S)-3-amino-2-methylpropionate transaminase / 5-aminovalerate transaminase: gabT (AHA_3002).
3. Succinate semialdehyde <=> Succinate. Succinate semialdehyde + NAD+ + H2O <=> Succinate + NADH + H+ (R00713, EC 1.2.1.16). Catalysed by succinate-semialdehyde dehydrogenase / glutarate-semialdehyde dehydrogenase: AHA_3001. Alternatively: Succinate semialdehyde + NADP+ + H2O <=> Succinate + NADPH + H+ (R00714, EC 1.2.1.16, 1.2.1.79). Catalysed by succinate-semialdehyde dehydrogenase / glutarate-semialdehyde dehydrogenase: AHA_3001.

[Reaction sequence 44]
1. IMP <=> N6-(1,2-Dicarboxyethyl)-AMP. GTP + IMP + L-Aspartate <=> GDP + Orthophosphate + N6-(1,2-Dicarboxyethyl)-AMP (R01135, EC 6.3.4.4). Catalysed by adenylosuccinate synthase: purA (AHA_3113).
2. N6-(1,2-Dicarboxyethyl)-AMP <=> AMP. N6-(1,2-Dicarboxyethyl)-AMP <=> Fumarate + AMP (R01083, EC 4.3.2.2). Catalysed by adenylosuccinate lyase: purB.
3. AMP <=> ADP. ATP + AMP <=> 2 ADP (R00127, EC 2.7.4.3). Catalysed by adenylate kinase: AHA_2489.
4. ADP <=> ATP. ATP + NDP <=> ADP + Nucleoside triphosphate (R00331, EC 2.7.4.6). Catalysed by nucleoside-diphosphate kinase: AHA_1755.

[Reaction sequence 45]
1. D-Ribulose 5-phosphate <=> D-Arabinose 5-phosphate. D-Arabinose 5-phosphate <=> D-Ribulose 5-phosphate (R01530, EC 5.3.1.13). Catalysed by arabinose-5-phosphate isomerase: kdsD (AHA_3928).
2. D-Arabinose 5-phosphate <=> 3-Deoxy-D-manno-octulosonate 8-phosphate. 3-Deoxy-D-manno-octulosonate 8-phosphate + Orthophosphate <=> Phosphoenolpyruvate + D-Arabinose 5-phosphate + H2O (R03254, EC 2.5.1.55). Catalysed by 2-dehydro-3-deoxyphosphooctonate aldolase (KDO 8-P synthase): kdsA (AHA_3145).
3. 3-Deoxy-D-manno-octulosonate 8-phosphate <=> 3-Deoxy-D-manno-octulosonate. 3-Deoxy-D-manno-octulosonate 8-phosphate + H2O <=> 3-Deoxy-D-manno-octulosonate + Orthophosphate (R03350, EC 3.1.3.45). Catalysed by 3-deoxy-D-manno-octulosonate 8-phosphate phosphatase (KDO 8-P phosphatase): AHA_3927.
4. 3-Deoxy-D-manno-octulosonate <=> CMP-3-deoxy-D-manno-octulosonate. CTP + 3-Deoxy-D-manno-octulosonate <=> Diphosphate + CMP-3-deoxy-D-manno-octulosonate (R03351, EC 2.7.7.38). Catalysed by 3-deoxy-manno-octulosonate cytidylyltransferase (CMP-KDO synthetase): kdsB (AHA_2775).

[Reaction sequence 46]
1. Tetrahydrofolate <=> 5,10-Methylenetetrahydrofolate. 5,10-Methylenetetrahydrofolate + Glycine + H2O <=> Tetrahydrofolate + L-Serine (R00945, EC 2.1.2.1). Catalysed by glycine hydroxymethyltransferase: glyA (AHA_3336).
2. 5,10-Methylenetetrahydrofolate <=> 5,10-Methenyltetrahydrofolate. 5,10-Methylenetetrahydrofolate + NADP+ <=> 5,10-Methenyltetrahydrofolate + NADPH (R01220, EC 1.5.1.5). Catalysed by methylenetetrahydrofolate dehydrogenase (NADP+) / methenyltetrahydrofolate cyclohydrolase: AHA_1854.
3. 5,10-Methenyltetrahydrofolate <=> 10-Formyltetrahydrofolate. 5,10-Methenyltetrahydrofolate + H2O <=> 10-Formyltetrahydrofolate + H+ (R01655, EC 3.5.4.9). Catalysed by methylenetetrahydrofolate dehydrogenase (NADP+) / methenyltetrahydrofolate cyclohydrolase: AHA_1854.
4. 10-Formyltetrahydrofolate <=> Tetrahydrofolate. Tetrahydrofolate + Formate + ATP <=> ADP + Orthophosphate + 10-Formyltetrahydrofolate (R00943, EC 6.3.4.3). Catalysed by formate--tetrahydrofolate ligase: fhs (AHA_1604).

[Reaction sequence 47 (genes listed for only part of it)]
1. L-Histidine <=> Urocanate. L-Histidine <=> Urocanate + Ammonia (R01168, EC 4.3.1.3). Catalysed by histidine ammonia-lyase: hutH (AHA_0380), AHA_3390.
2. Urocanate <=> 4-Imidazolone-5-propanoate. 4-Imidazolone-5-propanoate <=> Urocanate + H2O (R02914, EC 4.2.1.49). Catalysed by urocanate hydratase: hutU (AHA_0379).
3. 4-Imidazolone-5-propanoate <=> N-Formimino-L-glutamate. 4-Imidazolone-5-propanoate + H2O <=> N-Formimino-L-glutamate (R02288, EC 3.5.2.7). Catalysed by imidazolonepropionase: hutI (AHA_0377).
4. N-Formimino-L-glutamate <=> N-Formyl-L-glutamate. Reaction R02286. No gene is listed for this step.
5. N-Formyl-L-glutamate <=> L-Glutamate. Reaction R00525. No gene is listed for this step.

Name of this pathway: Metabolic pathways - Aeromonas hydrophila subsp. hydrophila ATCC 7966
KEGG pathway aha01100
